1349827.3 (emmamglass/PATHGENN): Fatty acid biosynthesis
Organism: Campylobacter jejuni subsp. jejuni M129
41 reactions and 13 genes.
The model file names no subsystems; reactions are grouped by the subsystem or pathway that their identifiers have in BiGG, VMH, KEGG or MetaCyc, so a group may be only a fragment of its pathway.
The model names genes by KEGG entries, such as cjl:PJ17_02185. These are probably homologs, not this organism's own genes.

reaction | equation | compartment | EC | gene rule | PMID
ACCOACr | ATP + Acetyl-CoA + H2CO3 => Malonyl-CoA + ADP + Phosphate + H+ | cytosol | 6.4.1.2 | cjl:PJ17_02185 or cje:Cj0127c or cjl:PJ17_06840 or cjl:PJ17_06845 | -
FabD | H+ + Malonyl-CoA + ACP <=> Malonyl-acyl-carrierprotein- + CoA | cytosol | 2.3.1.39, 2.3.1.85, 2.3.1.86 | cjl:PJ17_00590 | -
3-oxo-hexanoyl-[acyl-carrier protein] synthase | Butyryl-ACP + Malonyl-acyl-carrierprotein- <=> CO2 + 3-Oxohexanoyl-[acp] + ACP | cytosol | 2.3.1.179, 2.3.1.180, 2.3.1.41 | cjl:PJ17_02180 | -
3-Hydroxyhexanoyl-[Acyl-Carrier Protein] Reductase | D-3-Hydroxyhexanoyl-[acp] + NADP <=> 3-Oxohexanoyl-[acp] + NADPH | cytosol | 1.1.1.100, 2.3.1.85, 2.3.1.86 | cjd:JJD26997_1425 or ccol:BN865_08040c or pmx:PERMA_1399 or cjl:PJ17_02145 | -
3-oxoacyl-[acyl-carrier-protein] synthase | Myristoyl-ACP + Malonyl-acyl-carrierprotein- <=> CO2 + 3-oxohexadecanoyl-acp + ACP | cytosol | 2.3.1.179, 2.3.1.180, 2.3.1.41 | cjl:PJ17_02180 | -
(3R)-3-Hydroxypalmitoyl-[acyl-carrier-protein]:NADP+ oxidoreductase | R-3-hydroxypalmitoyl-acyl-carrierprotein- + NADP + 2 H+ <=> 3-oxohexadecanoyl-acp + NADPH | cytosol | 1.1.1.100, 2.3.1.85, 2.3.1.86 | cjd:JJD26997_1425 or ccol:BN865_08040c or pmx:PERMA_1399 or cjl:PJ17_02145 | -
3-oxo-decanoyl-[acyl-carrier protein] synthase | Octanoyl-ACP + Malonyl-acyl-carrierprotein- <=> CO2 + 3-oxodecanoyl-acp + ACP | cytosol | 2.3.1.179, 2.3.1.180, 2.3.1.41 | cjl:PJ17_02180 | -
(3R)-3-Hydroxydecanoyl-[acyl-carrier-protein]:NADP+ oxidoreductase | (R)-3-Hydroxydecanoyl-[acyl-carrier protein] + NADP <=> 3-oxodecanoyl-acp + NADPH + H+ | cytosol | 1.1.1.100, 2.3.1.85, 2.3.1.86 | cjd:JJD26997_1425 or ccol:BN865_08040c or pmx:PERMA_1399 or cjl:PJ17_02145 | -
Beta-Ketoacyl-Acp Synthetase | Dodecanoyl-ACP + Malonyl-acyl-carrierprotein- <=> CO2 + 3-oxotetradecanoyl-acp + ACP | cytosol | 2.3.1.179, 2.3.1.180, 2.3.1.41 | cjl:PJ17_02180 | -
3-Oxo-Meristoyl-[Acyl-Carrier Protein] Reductase | HMA + NADP <=> 3-oxotetradecanoyl-acp + NADPH | cytosol | 1.1.1.100, 2.3.1.85, 2.3.1.86 | cjd:JJD26997_1425 or ccol:BN865_08040c or pmx:PERMA_1399 or cjl:PJ17_02145 | -
3-oxo-octanoyl-[acyl-carrier protein] synthase | Hexanoyl-ACP + H+ + Malonyl-acyl-carrierprotein- <=> CO2 + 3-oxooctanoyl-acp + ACP | cytosol | 2.3.1.179, 2.3.1.180, 2.3.1.41 | cjl:PJ17_02180 | -
(3R)-3-Hydroxyoctanoyl-[acyl-carrier-protein]:NADP+ oxidoreductase | (R)-3-Hydroxyoctanoyl-[acyl-carrier protein] + NADP <=> 3-oxooctanoyl-acp + NADPH + H+ | cytosol | 1.1.1.100, 2.3.1.85, 2.3.1.86 | cjd:JJD26997_1425 or ccol:BN865_08040c or pmx:PERMA_1399 or cjl:PJ17_02145 | -
Acetoacetyl-[Acyl-Carrier Protein] Synthase | Acetyl-ACP + Malonyl-acyl-carrierprotein- <=> CO2 + Acetoacetyl-ACP + ACP | cytosol | 2.3.1.179, 2.3.1.180, 2.3.1.41 | cjl:PJ17_02180 | -
(3R)-3-Hydroxybutanoyl-[acyl-carrier protein]:NADP+ oxidoreductase | (R)-3-Hydroxybutanoyl-[acyl-carrier protein] + NADP <=> Acetoacetyl-ACP + NADPH | cytosol | 1.1.1.100, 2.3.1.85, 2.3.1.86 | cjd:JJD26997_1425 or ccol:BN865_08040c or pmx:PERMA_1399 or cjl:PJ17_02145 | -
3-oxo-dodecanoyl-[acyl-carrier protein] synthase | Decanoyl-ACP + Malonyl-acyl-carrierprotein- <=> CO2 + 3-oxododecanoyl-acp + ACP | cytosol | 2.3.1.179, 2.3.1.180, 2.3.1.41 | cjl:PJ17_02180 | -
3-Oxo-Dodecanoyl-[Acyl-Carrier Protein] Reductase | D-3-Hydroxydodecanoyl-[acp] + NADP <=> 3-oxododecanoyl-acp + NADPH | cytosol | 1.1.1.100, 2.3.1.85, 2.3.1.86 | cjd:JJD26997_1425 or ccol:BN865_08040c or pmx:PERMA_1399 or cjl:PJ17_02145 | -
3-Oxoacyl-[Acyl-Carrier-Protein] Synthase Homolog | hexadecanoyl-acp + H+ + Malonyl-acyl-carrierprotein- <=> 3-Oxostearoyl-[acp] + CO2 + ACP | cytosol | 2.3.1.-, 2.3.1.179, 2.3.1.41 | cjl:PJ17_02180 | -
acetyl-CoA:[acyl-carrier-protein] S-acetyltransferase | Acetyl-CoA + ACP => CoA + Acetyl-ACP | cytosol | 2.3.1.179, 2.3.1.180, 2.3.1.38 | - | -
C-acyltransferase(decarboxylating, oxoacyl- and enoyl-reducing) | NAD + Myristoyl-ACP <=> (2E)-Tetradecenoyl-[acp] + NADH + 2 H+ | cytosol | 1.3.1.9, 2.3.1.86 | cjl:PJ17_07370 | -
C-acyltransferase(decarboxylating, oxoacyl- and enoyl-reducing and | NADP + Myristoyl-ACP <=> NADPH + 2 H+ + (2E)-Tetradecenoyl-[acp] | cytosol | 1.3.1.10, 2.3.1.85 | cjl:PJ17_07370 | -
Fatty-Acid Synthase | HMA <=> H2O + (2E)-Tetradecenoyl-[acp] | cytosol | 2.3.1.85, 2.3.1.86, 4.2.1.59 | cjm:CJM1_0257 | -
Fatty-Acid Synthase | (R)-3-Hydroxyoctanoyl-[acyl-carrier protein] <=> H2O + (2E)-Octenoyl-[acp] | cytosol | 2.3.1.85, 2.3.1.86, 4.2.1.58 | cjm:CJM1_0257 | -
Enoyl-[Acyl-Carrier-Protein] Reductase (Nadph) (N-C8:0) | (2E)-Octenoyl-[acp] + NADPH + H+ <=> NADP + Octanoyl-ACP | cytosol | 1.3.1.10, 1.3.1.39, 2.3.1.85 | cjl:PJ17_07370 | -
Trans Oct-2-Enoyl-[Acp] Reductase | NAD + Octanoyl-ACP <=> NADH + H+ + (2E)-Octenoyl-[acp] | cytosol | 1.3.1.9, 2.3.1.86 | cjl:PJ17_07370 | -
Fatty-Acid Synthase | D-3-Hydroxyhexanoyl-[acp] <=> H2O + (2E)-Hexenoyl-[acp] | cytosol | 2.3.1.85, 2.3.1.86, 4.2.1.58 | cjm:CJM1_0257 | -
Enoyl-[Acyl-Carrier-Protein] Reductase (Nadph) (N-C6:0) | (2E)-Hexenoyl-[acp] + NADPH + H+ <=> NADP + Hexanoyl-ACP | cytosol | 1.3.1.10, 1.3.1.39, 2.3.1.85 | cjl:PJ17_07370 | -
Trans Hex-2-Enoyl-[Acp]-Reductase | NAD + Hexanoyl-ACP <=> NADH + H+ + (2E)-Hexenoyl-[acp] | cytosol | 1.3.1.9, 2.3.1.86 | cjl:PJ17_07370 | -
Fatty-Acid Synthase | (R)-3-Hydroxydecanoyl-[acyl-carrier protein] <=> H2O + H+ + (2E)-Decenoyl-[acp] | cytosol | 2.3.1.85, 2.3.1.86, 4.2.1.58 | cjm:CJM1_0257 | -
2enoyl-acp reductase (c10:0) | NAD + Decanoyl-ACP <=> (2E)-Decenoyl-[acp] + NADH + 2 H+ | cytosol | 1.3.1.9, 2.3.1.86 | cjl:PJ17_07370 | -
Enoyl-[Acyl-Carrier-Protein] Reductase (Nadph) (N-C10:0) | NADPH + 2 H+ + (2E)-Decenoyl-[acp] <=> NADP + Decanoyl-ACP | cytosol | 1.3.1.10, 2.3.1.85 | cjl:PJ17_07370 | -
Crotonoyl-[Acyl-Carrier-Protein] Hydratase | (R)-3-Hydroxybutanoyl-[acyl-carrier protein] <=> H2O + But-2-enoyl-[acyl-carrier protein] | cytosol | 4.2.1.58 | cjm:CJM1_0257 | -
2enoyl-acp reductase (c4:0) | NAD + Butyryl-ACP <=> But-2-enoyl-[acyl-carrier protein] + NADH + 2 H+ | cytosol | 1.3.1.9, 2.3.1.86 | cjl:PJ17_07370 | -
Enoyl-[Acyl-Carrier-Protein] Reductase (Nadph) (N-C4:0) | NADPH + 2 H+ + But-2-enoyl-[acyl-carrier protein] <=> NADP + Butyryl-ACP | cytosol | 1.3.1.10 | cjl:PJ17_07370 | -
Fatty-Acid Synthase | D-3-Hydroxydodecanoyl-[acp] <=> H2O + (2E)-Dodecenoyl-[acp] | cytosol | 2.3.1.85, 2.3.1.86, 4.2.1.58 | cjm:CJM1_0257 | -
Trans Dodec-2-Enoyl-[Acp] Reductase | NAD + Dodecanoyl-ACP <=> (2E)-Dodecenoyl-[acp] + NADH + 2 H+ | cytosol | 1.3.1.9, 2.3.1.86 | cjl:PJ17_07370 | -
Enoyl-[Acyl-Carrier-Protein] Reductase (Nadph) (N-C12:0) | NADPH + 2 H+ + (2E)-Dodecenoyl-[acp] <=> NADP + Dodecanoyl-ACP | cytosol | 1.3.1.10, 1.3.1.39, 2.3.1.85 | cjl:PJ17_07370 | -
Fatty-Acid Synthase | 2 H+ + R-3-hydroxypalmitoyl-acyl-carrierprotein- <=> H2O + (2E)-Hexadecenoyl-[acp] | cytosol | 2.3.1.85, 2.3.1.86, 4.2.1.61 | cjm:CJM1_0257 | -
Hexadecanoyl-[Acyl-Carrier Protein:Malonyl-Coa | (2E)-Hexadecenoyl-[acp] + NADPH + H+ <=> NADP + hexadecanoyl-acp | cytosol | 1.3.1.10, 2.3.1.85 | cjl:PJ17_07370 | -
2enoyl-acp reductase (c16:0) | NAD + hexadecanoyl-acp <=> NADH + H+ + (2E)-Hexadecenoyl-[acp] | cytosol | 1.3.1.9, 2.3.1.86 | cjl:PJ17_07370 | -
[Acyl-Carrier-Protein] Acetyltransferase | CoA + H+ + hexadecanoyl-acp => Palmitoyl-CoA + ACP | cytosol | - | - | -
Acyl-Coenzyme A Ligase | Palmitate + ATP + CoA => Palmitoyl-CoA + PPi + AMP + H+ | cytosol | 6.2.1.3 | clx:CLAN_0304 | -